A KEGG organism pathway
Organism: Methylophilus medardicus (Prokaryotes > Bacteria > Betaproteobacteria > Methylophilus)
The steps and any description are KEGG's general ones. This genome's genes are matched to them by orthology.
Only part of this genome's gene assignments is listed here.

Reactions
  Sulfate => Adenylyl sulfate. ATP + Sulfate <=> Diphosphate + Adenylyl sulfate (R00529, EC 2.7.7.4). Catalysed by sulfate adenylyltransferase subunit 1: cysN (FIU01_04590); sulfate adenylyltransferase subunit 2: cysD (FIU01_04595).
  Hydrogen sulfide => L-Cysteine. O-Acetyl-L-serine + Hydrogen sulfide <=> L-Cysteine + Acetate (R00897, EC 2.5.1.47). Catalysed by cysteine synthase: cysK (FIU01_07770).

Name of this pathway: Sulfur cycle - Methylophilus medardicus
KEGG pathway mmec01320
Class: Pathway map

Sulfur is one of the six most common chemical elements CHNOPS that constitute living organisms. This map shows a biogeochemical cycle of sulfur compounds and how different microorganisms are responsible for chemical transformations under different environments including atmospheric, hydrospheric and lithospheric environments. Details of chemical reactions and responsible enzymes are shown in map00920 for Sulfur metabolism. Here chemical transformations are represented by KEGG modules, including sulfur reduction from elemental sulfur to hydrogen sulfide by sulfur-reducing bacteria and archaea, sulfide oxidation from hydrogen sulfide to elemental sulfur by sulfur-oxidizing phototrophs, sulfur oxidataion from thiosulfate to sulfate by sulfur-oxidizing chemotrophs, dissimilatory sulfate reduction by sulfate-reducing bacteria and archaea, and assimilatory sulfate reduction by both prokaryotes and eukaryotes excluding animals.

Modules complete in this genome
  Cysteine biosynthesis, serine => cysteine (M00021)
